Vitamin B6 metabolism in Olsenella uli DSM 7084
Subsystem of KBase model GCF_000143845.1, a genome-scale metabolic model of Olsenella uli DSM 7084. It holds 6 reactions and 3 genes.
The model file names no subsystems; reactions are grouped by the subsystem or pathway that their identifiers have in BiGG, VMH, KEGG or MetaCyc, so a group may be only a fragment of its pathway.

1. D-erythrose 4-phosphate:NAD+ oxidoreductase, EC 1.2.1.72
   H2O + NAD + D-Erythrose4-phosphate → NADH + 2 H+ + 4-Phosphoerythronate  (cytosol)
   Genes: gap
   KEGG R01825

2. ATP:pyridoxal 5'-phosphotransferase, EC 2.7.1.35
   ATP + Pyridoxal ⇌ ADP + Pyridoxal phosphate + H+  (cytosol)
   Genes: OLSU_RS00195
   KEGG R00174

3. O-Phospho-4-hydroxy-L-threonine phospho-lyase (adding water), EC 4.2.3.1
   H2O + 4-(Phosphonooxy)-threonine → Phosphate + 4-Hydroxy-L-threonine  (cytosol)
   Genes: thrC
   KEGG R05086

4. ATP:pyridoxine 5'-phosphotransferase, EC 2.7.1.-, 2.7.1.35
   ATP + Pyridoxol ⇌ ADP + H+ + Pyridoxine phosphate  (cytosol)
   Genes: OLSU_RS00195
   KEGG R01909

5. ATP:pyridoxal 5'-phosphotransferase, EC 2.7.1.35
   ATP + PM ⇌ ADP + H+ + Pyridoxamine phosphate  (cytosol)
   Genes: OLSU_RS00195
   KEGG R02493

6. Pyridoxal 5-phosphate synthase
   L-Glutamine + Glyceraldehyde3-phosphate + D-Ribulose5-phosphate → 3 H2O + Phosphate + Pyridoxal phosphate + L-Glutamate + H+  (cytosol)